reduced_model_S23 (LewisLabUCSD/iCHO3K): TRANSPORT, EXTRACELLULAR (part 6 of 6)
Organism: an organism or community that the file does not name
940 reactions and 198 genes.

reaction | equation | compartment | EC | gene rule | PMID
thymd transport | thymidine c10h14n2o5 [extracellular space] ⇌ thymidine c10h14n2o5 [cytosol] | several | - | Slc29a2 or LOC100754792 | -
thymine reversible transport via facilated diffusion | thymine c5h6n2o2 [extracellular space] ⇌ thymine c5h6n2o2 [cytosol] | several | - | Slc29a2 or LOC100754792 | -
xenobiotic transport | tolbutamide c [extracellular space] ⇌ tolbutamide c [cytosol] | several | - | Abcb1 | -
uracil transport via facilated diffusion | uracil [extracellular space] ⇌ uracil [cytosol] | several | - | Slc29a2 or LOC100754792 | -
Urea transport via facilitate diffusion | urea ch4n2o [extracellular space] ⇌ urea ch4n2o [cytosol] | several | - | LOC100773795 or LOC100774089 or Slc5a5 or Slc5a1 or Aqp8 or Aqp9 or Aqp10 or Aqp7 or Aqp3 or LOC113833667 | -
urea, water cotransport | h2o [extracellular space] + urea ch4n2o [extracellular space] ⇌ h2o [cytosol] + urea ch4n2o [cytosol] | several | - | Slc5a1 | -
uridine facilated transport in cytosol | uridine [extracellular space] ⇌ uridine [cytosol] | several | - | Slc29a2 or LOC100754792 | -
uridine transport in via sodium symport (1:2) | 2 sodium [extracellular space] + uridine [extracellular space] → 2 sodium [cytosol] + uridine [cytosol] | several | - | LOC100758335 | -
Vitamin D3 uptake | calciol; (+)-vitamin d3 [extracellular space] → calciol; (+)-vitamin d3 [cytosol] | several | - | Got2 or Cd36 | -
xenobiotic transport | omega hydroxy dodecanoate (n-c12:0) [extracellular space] ⇌ omega hydroxy dodecanoate (n-c12:0) [cytosol] | several | - | - | -
xenobiotic transport | omega hydroxy tetradecanoate (n-c14:0) [extracellular space] ⇌ omega hydroxy tetradecanoate (n-c14:0) [cytosol] | several | - | - | -
Transport of 5Beta-Cholestane-3Alpha, 7Alpha, 26-Triol, Active Transport | atp c10h12n5o13p3 [cytosol] + h2o [cytosol] + 3alpha,7alpha,26-trihydroxy-5beta-cholestane [cytosol] → H+ [cytosol] + phosphate [cytosol] + adp c10h12n5o10p2 [cytosol] + 5beta-cholestane-3alpha,7alpha,26-triol [extracellular space] | several | - | Abcb11 or Abcc3 or Abcc2 | -
Transport of 1-Gamma-Linolenoyl-Cholesterol, Cholesterol-Ester (18:3, Delta 6, 9, 12) | 1-gamma-linolenoyl-cholesterol, cholesterol-ester (18:3, delta 6, 9, 12) [extracellular space] ⇌ 1-gamma-linolenoyl-cholesterol, cholesterol-ester (18:3, delta 6, 9, 12) [cytosol] | several | - | - | -
Transport of 1-Timnodnoyl-Cholesterol, Cholesterol-Ester (20:5, Delta 5, 8, 11, 14, 17) | 1-timnodnoyl-cholesterol, cholesterol-ester (20:5, delta 5,8,11,14,17) [extracellular space] ⇌ 1-timnodnoyl-cholesterol, cholesterol-ester (20:5, delta 5,8,11,14,17) [cytosol] | several | - | - | -
Transport of Cholesteryl Docosahexanoate, Cholesterol-Ester (22:6, Delta 4, 7, 10, 13, 16, 19) | cholesteryl docosahexanoate, cholesterol-ester (22:6, delta 4,7,10,13,16,19) [extracellular space] ⇌ cholesteryl docosahexanoate, cholesterol-ester (22:6, delta 4,7,10,13,16,19) [cytosol] | several | - | - | -
cholesterol ester transporter | cholesterol ester [extracellular space] ⇌ cholesterol ester [cytosol] | several | - | - | -
ApoA1 vesicular transport | apoa1 [cytosol] ⇌ apoa1 [extracellular space] | several | - | - | -
ATP-binding Cassette (ABC) TCDB:3.A.1.208.9 | h2o [endoplasmic reticulum] + atp c10h12n5o13p3 [endoplasmic reticulum] + bilirubin beta-diglucuronide [endoplasmic reticulum] → H+ [endoplasmic reticulum] + adp c10h12n5o10p2 [endoplasmic reticulum] + phosphate [endoplasmic reticulum] + bilirubin beta-diglucuronide [extracellular space] | several | - | Abcc3 | -
Vesicular transport | h2o [peroxisome] + atp c10h12n5o13p3 [peroxisome] + taurochenodeoxycholate [peroxisome] → H+ [peroxisome] + adp c10h12n5o10p2 [peroxisome] + phosphate [peroxisome] + taurochenodeoxycholate [extracellular space] | several | - | - | -
Glycoside-Pentoside-Hexuronide (GPH):Cation Symporter TCDB:2.A.28.1.1 | 2 sodium [extracellular space] + taurochenodeoxycholate [extracellular space] → 2 sodium [cytosol] + taurochenodeoxycholate [cytosol] | several | - | Slc10a1 | -
Tcdb:2.A.47.1.9 Tcdb:2.A.29.7.2 | sodium [extracellular space] + citrate [extracellular space] → citrate [cytosol] + sodium [cytosol] | several | - | Slc25a1 or Slc13a5 | -
ATP-binding Cassette (ABC) TCDB:3.A.1.211.1 | atp c10h12n5o13p3 [cytosol] + h2o [cytosol] + arachidonic acid [cytosol] → H+ [cytosol] + phosphate [cytosol] + adp c10h12n5o10p2 [cytosol] + arachidonic acid [extracellular space] | several | - | Abca1 | -
Arachidonate (N-C18:1) Transport by FATP | atp c10h12n5o13p3 [cytosol] + CoA [cytosol] + arachidonic acid [extracellular space] → amp c10h12n5o7p [cytosol] + diphosphate [cytosol] + c20:4-coa [cytosol] | several | - | Slc27a1 or Slc27a4 or Cd36 | -
ATP-binding Cassette (ABC) TCDB:3.A.1.211.1 | atp c10h12n5o13p3 [cytosol] + h2o [cytosol] + hexadecanoate (n-c16:0) [cytosol] → H+ [cytosol] + phosphate [cytosol] + adp c10h12n5o10p2 [cytosol] + hexadecanoate (n-c16:0) [extracellular space] | several | - | Abca1 | -
ATP-binding Cassette (ABC) TCDB:3.A.1.211.1 | atp c10h12n5o13p3 [cytosol] + h2o [cytosol] + gm4-pool [cytosol] → H+ [cytosol] + phosphate [cytosol] + adp c10h12n5o10p2 [cytosol] + gm4-pool [extracellular space] | several | - | Abca1 | -
ATP-binding Cassette (ABC) TCDB:3.A.1.208.15 | atp c10h12n5o13p3 [cytosol] + h2o [cytosol] + reduced glutathione [cytosol] → H+ [cytosol] + phosphate [cytosol] + adp c10h12n5o10p2 [cytosol] + reduced glutathione [extracellular space] | several | - | Abcc5 | -
ATP-binding Cassette (ABC) TCDB:3.A.1.208.15 | atp c10h12n5o13p3 [cytosol] + h2o [cytosol] + glutathionyl-leuc4 [cytosol] → H+ [cytosol] + phosphate [cytosol] + adp c10h12n5o10p2 [cytosol] + glutathionyl-leuc4 [extracellular space] | several | - | Abcc5 | -
ATP-binding Cassette (ABC) TCDB:3.A.1.208.15 | atp c10h12n5o13p3 [cytosol] + h2o [cytosol] + s-glutathionyl-2-4-dinitrobenzene [cytosol] → H+ [cytosol] + phosphate [cytosol] + adp c10h12n5o10p2 [cytosol] + s-glutathionyl-2-4-dinitrobenzene [extracellular space] | several | - | Abcc5 | -
ATP-binding Cassette (ABC) TCDB:3.A.1.208.15 | atp c10h12n5o13p3 [cytosol] + h2o [cytosol] + s-glutathionyl-ethacrynic-acid [cytosol] → H+ [cytosol] + phosphate [cytosol] + adp c10h12n5o10p2 [cytosol] + s-glutathionyl-ethacrynic-acid [extracellular space] | several | - | Abcc5 | -
ATP-binding Cassette (ABC) TCDB:3.A.1.208.7 | atp c10h12n5o13p3 [cytosol] + h2o [cytosol] + urate c5h4n4o3 [cytosol] → H+ [cytosol] + phosphate [cytosol] + adp c10h12n5o10p2 [cytosol] + urate c5h4n4o3 [extracellular space] | several | - | Abcc4 | -
Organic anion transporter 5 Utilized transport | leukotriene c4 er [extracellular space] ⇌ leukotriene c4 er [cytosol] | several | - | LOC100758921 | -
Transport of 3-Hydroxy-Sebacic Acid, Extracellular | 3-Hydroxydecanedioic acid [cytosol] → 3-Hydroxydecanedioic acid [extracellular space] | several | - | - | -
Transport of 3-Hydoxy-Suberic Acid, Extracellular | 3-Hydroxysuberic acid [cytosol] → 3-Hydroxysuberic acid [extracellular space] | several | - | - | -
Formation of Glycerol-3-Phosphate | glycerol 2-phosphate ⇌ glycerol 3-phosphate | cytosol | - | - | -
HMR 8023 | peptidyl-l-lysine [cytosol] ⇌ peptidyl-l-lysine [extracellular space] | several | - | - | -
Transport of 7, 10, 13-Hexadecatrienoic Acid into Extracellular Space | atp c10h12n5o13p3 [cytosol] + h2o [cytosol] + (z,z,z)-7,10,13-hexadecatrienoic acid [cytosol] → H+ [cytosol] + phosphate [cytosol] + adp c10h12n5o10p2 [cytosol] + (z,z,z)-7,10,13-hexadecatrienoic acid [extracellular space] | several | - | - | -
Transport of Trans-Delta-2-Heptadecanoic Acid, Extracellular | atp c10h12n5o13p3 [cytosol] + h2o [cytosol] + trans-delta-2-heptadecanoic acid [cytosol] → H+ [cytosol] + phosphate [cytosol] + adp c10h12n5o10p2 [cytosol] + trans-delta-2-heptadecanoic acid [extracellular space] | several | - | - | -
Transport of Trans, Cis, Cis-2, 11, 14-Eicosatrienoic Acid | atp c10h12n5o13p3 [cytosol] + h2o [cytosol] + trans,cis,cis-2,11,14-eicosatrienoic acid [cytosol] → H+ [cytosol] + phosphate [cytosol] + adp c10h12n5o10p2 [cytosol] + trans,cis,cis-2,11,14-eicosatrienoic acid [extracellular space] | several | - | - | -
Ganglioside Ga1 (Asialo Gm1) Endocytosis | gibberellin a1(1-) [extracellular space] → gibberellin a1(1-) [lysosome] | several | - | - | -
12-Dehydrocholic acid ABC bile acid transporter | atp c10h12n5o13p3 [cytosol] + h2o [cytosol] + 12-dehydrocholic acid; 12-oxodeoxycholic acid; 12oxo-3alpha,7alpha-dihydroxy-5beta-cholan-24-oic acid [cytosol] → H+ [cytosol] + phosphate [cytosol] + adp c10h12n5o10p2 [cytosol] + 12-dehydrocholic acid; 12-oxodeoxycholic acid; 12oxo-3alpha,7alpha-dihydroxy-5beta-cholan-24-oic acid [extracellular space] | several | - | Abcc3 or Abcb11 or Abcc2 or Abcc4 | -
12-Dehydrocholic acid transport via sodium cotransport | 12-dehydrocholic acid; 12-oxodeoxycholic acid; 12oxo-3alpha,7alpha-dihydroxy-5beta-cholan-24-oic acid [extracellular space] + 2 sodium [extracellular space] → 12-dehydrocholic acid; 12-oxodeoxycholic acid; 12oxo-3alpha,7alpha-dihydroxy-5beta-cholan-24-oic acid [cytosol] + 2 sodium [cytosol] | several | - | Slc10a1 or Slc10a2 | -
3-Dehydrochenodeoxycholic acid ABC bile acid transporter | atp c10h12n5o13p3 [cytosol] + h2o [cytosol] + 3-dehydrochenodeoxychollyc acid; 7oxo-3alpha-hydroxy-5beta-cholan-24-oic acid [cytosol] → H+ [cytosol] + phosphate [cytosol] + adp c10h12n5o10p2 [cytosol] + 3-dehydrochenodeoxychollyc acid; 7oxo-3alpha-hydroxy-5beta-cholan-24-oic acid [extracellular space] | several | - | Abcc3 or Abcb11 or Abcc2 or Abcc4 | -
3-Dehydrochenodeoxycholic acid transport via sodium cotransport | 2 sodium [extracellular space] + 3-dehydrochenodeoxychollyc acid; 7oxo-3alpha-hydroxy-5beta-cholan-24-oic acid [extracellular space] → 2 sodium [cytosol] + 3-dehydrochenodeoxychollyc acid; 7oxo-3alpha-hydroxy-5beta-cholan-24-oic acid [cytosol] | several | - | Slc10a1 or Slc10a2 | -
3-Dehydrocholic acid  ABC bile acid transporter | atp c10h12n5o13p3 [cytosol] + h2o [cytosol] + 3-dehydrocholic acid; 3oxo-7alpha,12alpha-dihydroxy-5beta-cholan-24-oic acid [cytosol] → H+ [cytosol] + phosphate [cytosol] + adp c10h12n5o10p2 [cytosol] + 3-dehydrocholic acid; 3oxo-7alpha,12alpha-dihydroxy-5beta-cholan-24-oic acid [extracellular space] | several | - | Abcc3 or Abcb11 or Abcc2 or Abcc4 | -
3-Dehydrocholic acid  transport via sodium cotransport | 2 sodium [extracellular space] + 3-dehydrocholic acid; 3oxo-7alpha,12alpha-dihydroxy-5beta-cholan-24-oic acid [extracellular space] → 2 sodium [cytosol] + 3-dehydrocholic acid; 3oxo-7alpha,12alpha-dihydroxy-5beta-cholan-24-oic acid [cytosol] | several | - | Slc10a1 or Slc10a2 | -
5-formyltetrahydrofolate transport via anion exchange | 5-formyltetrahydrofolate [extracellular space] + hydroxide ion ho [cytosol] ⇌ 5-formyltetrahydrofolate [cytosol] + hydroxide ion ho [extracellular space] | several | - | Slc19a1 | -
5-methyltetrahydrofolate transport via anion exchange | hydroxide ion ho [cytosol] + 5-methyltetrahydrofolate [extracellular space] ⇌ 5-methyltetrahydrofolate [cytosol] + hydroxide ion ho [extracellular space] | several | - | Slc19a1 | -
folate transport via anion exchange | hydroxide ion ho [cytosol] + folate [extracellular space] ⇌ hydroxide ion ho [extracellular space] + folate [cytosol] | several | - | Slc19a1 | -
Folate Transport by ABCa11 | atp c10h12n5o13p3 [cytosol] + h2o [cytosol] + folate [cytosol] → H+ [cytosol] + phosphate [cytosol] + adp c10h12n5o10p2 [cytosol] + folate [extracellular space] | several | - | Abcc1 or Abcc2 or Abcb4 or Abcc4 or Abcc5 or Abcg2 | -
tetrahydrofolate transport via anion exchange | hydroxide ion ho [cytosol] + 5,6,7,8-tetrahydrofolate [extracellular space] ⇌ 5,6,7,8-tetrahydrofolate [cytosol] + hydroxide ion ho [extracellular space] | several | - | Slc19a1 | -
Thiamine monophosphate transport in via anion antiport | hydroxide ion ho [cytosol] + thiamin monophosphate [extracellular space] ⇌ hydroxide ion ho [extracellular space] + thiamin monophosphate [cytosol] | several | - | Slc19a2 or LOC100757463 or Slc19a1 | -
Thiamine triphosphate transport in via anion antiport | 3 hydroxide ion ho [extracellular space] + thiamin triphosphate c12h16n4o10p3s [cytosol] → 3 hydroxide ion ho [cytosol] + thiamin triphosphate c12h16n4o10p3s [extracellular space] | several | - | Slc19a2 or LOC100757463 or Slc19a1 | -
Transport of 5-Hydroxyindoleacetate | sulfate [cytosol] + 5-hydroxyindoleacetate [extracellular space] ⇌ 5-hydroxyindoleacetate [cytosol] + sulfate [extracellular space] | several | - | Slc6a4 | -
sulfate transport via oxalate countertransport (2:1) | oxalate [cytosol] + 2 sulfate [extracellular space] → 2 sulfate [cytosol] + oxalate [extracellular space] | several | - | Slc26a6 or Slc26a1 or Slc26a2 | -
Active transport | atp c10h12n5o13p3 [cytosol] + h2o [cytosol] + sulfate [cytosol] → H+ [cytosol] + phosphate [cytosol] + adp c10h12n5o10p2 [cytosol] + sulfate [extracellular space] | several | - | - | -
7-Dehydrochenodeoxycholic acid ABC bile acid transporter | atp c10h12n5o13p3 [cytosol] + h2o [cytosol] + 7-dehydrochenodeoxycholic acid; 7oxo-3alpha-hydroxy-5beta-cholan-24-oic acid [cytosol] → H+ [cytosol] + phosphate [cytosol] + adp c10h12n5o10p2 [cytosol] + 7-dehydrochenodeoxycholic acid; 7oxo-3alpha-hydroxy-5beta-cholan-24-oic acid [extracellular space] | several | - | Abcc3 or Abcb11 or Abcc2 or Abcc4 | -
7-Dehydrochenodeoxycholic acid transport via sodium cotransport | 2 sodium [extracellular space] + 7-dehydrochenodeoxycholic acid; 7oxo-3alpha-hydroxy-5beta-cholan-24-oic acid [extracellular space] → 2 sodium [cytosol] + 7-dehydrochenodeoxycholic acid; 7oxo-3alpha-hydroxy-5beta-cholan-24-oic acid [cytosol] | several | - | Slc10a1 or Slc10a2 | -
7-Dehydrocholic acid ABC bile acid transporter | atp c10h12n5o13p3 [cytosol] + h2o [cytosol] + 7-dehydrocholic acid; 7-oxodeoxycholic acid; 7oxo-3alpha,12alpha-dihydroxy-5beta-cholan-24-oic acid [cytosol] → H+ [cytosol] + phosphate [cytosol] + adp c10h12n5o10p2 [cytosol] + 7-dehydrocholic acid; 7-oxodeoxycholic acid; 7oxo-3alpha,12alpha-dihydroxy-5beta-cholan-24-oic acid [extracellular space] | several | - | Abcc3 or Abcb11 or Abcc2 or Abcc4 | -
7-Dehydrocholic acid transport via sodium cotransport | 2 sodium [extracellular space] + 7-dehydrocholic acid; 7-oxodeoxycholic acid; 7oxo-3alpha,12alpha-dihydroxy-5beta-cholan-24-oic acid [extracellular space] → 2 sodium [cytosol] + 7-dehydrocholic acid; 7-oxodeoxycholic acid; 7oxo-3alpha,12alpha-dihydroxy-5beta-cholan-24-oic acid [cytosol] | several | - | Slc10a1 or Slc10a2 | -
Coprostanol ABC bile acid transporter | atp c10h12n5o13p3 [cytosol] + h2o [cytosol] + coprostanol [cytosol] → H+ [cytosol] + phosphate [cytosol] + adp c10h12n5o10p2 [cytosol] + coprostanol [extracellular space] | several | - | Abcc3 or Abcb11 or Abcc2 or Abcc4 | -
Coprostanol transport via sodium cotransport | 2 sodium [extracellular space] + coprostanol [extracellular space] → 2 sodium [cytosol] + coprostanol [cytosol] | several | - | Slc10a1 or Slc10a2 | -
Creatine transport (sodium symport) (2:1) | 2 sodium [extracellular space] + creatine cytosol [extracellular space] ⇌ creatine cytosol [cytosol] + 2 sodium [cytosol] | several | - | Slc6a8 | -
Neurotransmitter:Sodium Symporter (NSS) TCDB:2.A.22.3.4 | creatine cytosol [cytosol] ⇌ creatine cytosol [extracellular space] | several | - | Slc6a8 | -
L-cystine/L-glutamate exchanger | l-glutamate(1-) [cytosol] + l-cystine [extracellular space] ⇌ l-cystine [cytosol] + l-glutamate(1-) [extracellular space] | several | - | Slc7a11 and Slc3a2 | -
Glutamate extracellular major facillitator | l-glutamate(1-) [extracellular space] + sodium [extracellular space] → l-glutamate(1-) [cytosol] + sodium [cytosol] | several | - | Slc38a6 | -
Dopa Transport by Ent4 | H+ [extracellular space] + dopaminium(1+) [extracellular space] ⇌ H+ [cytosol] + dopaminium(1+) [cytosol] | several | - | Slc29a3 or Slc29a4 | -
Dopamine secretion via secretory vesicle (ATP driven) | 2 atp c10h12n5o13p3 [cytosol] + 2 h2o [cytosol] + 3 dopaminium(1+) [cytosol] → 2 H+ [cytosol] + 2 phosphate [cytosol] + 2 adp c10h12n5o10p2 [cytosol] + 3 dopaminium(1+) [extracellular space] | several | - | Slc18a1 or Slc18a2 | -
fatty acid transport via diffusion | eicosatetranoic acid [extracellular space] ⇌ eicosatetranoic acid [cytosol] | several | - | Slc27a1 or Slc27a2 or Slc27a3 or Slc27a4 or Slc27a5 or Slc27a6 | -
HMR 0359 | atp c10h12n5o13p3 [cytosol] + h2o [cytosol] + eicosatetranoic acid [cytosol] → H+ [cytosol] + phosphate [cytosol] + adp c10h12n5o10p2 [cytosol] + eicosatetranoic acid [extracellular space] | several | - | Abca1 | -
fatty acid transport via diffusion | elaidic acid [extracellular space] ⇌ elaidic acid [cytosol] | several | - | Slc27a1 or Slc27a2 or Slc27a3 or Slc27a4 or Slc27a5 or Slc27a6 | -
ATP-binding Cassette (ABC) TCDB:3.A.1.211.1 | atp c10h12n5o13p3 [cytosol] + h2o [cytosol] + elaidic acid [cytosol] → H+ [cytosol] + phosphate [cytosol] + adp c10h12n5o10p2 [cytosol] + elaidic acid [extracellular space] | several | - | Abca1 | -
fatty acid electroneutral transport | sodium [cytosol] + nervonic acid [cytosol] ⇌ sodium [extracellular space] + nervonic acid [extracellular space] | several | - | Slc27a3 or Slc27a4 or Slc27a1 or Slc27a2 or Slc27a5 or Slc27a6 | -
Transport of 15-Tetracosenoate, Diffusion | atp c10h12n5o13p3 [cytosol] + h2o [cytosol] + nervonic acid [extracellular space] → H+ [cytosol] + phosphate [cytosol] + adp c10h12n5o10p2 [cytosol] + nervonic acid [cytosol] | several | - | Slc27a1 or Slc27a2 or Slc27a3 or Slc27a4 or Slc27a5 or Slc27a6 | -
Transport of Bile Acid, Sulfochenodeoxycholate, Active Transport | atp c10h12n5o13p3 [cytosol] + h2o [cytosol] + sulfochenodeoxycholate [cytosol] → H+ [cytosol] + phosphate [cytosol] + adp c10h12n5o10p2 [cytosol] + sulfochenodeoxycholate [extracellular space] | several | - | Abcc3 or Abcc4 or Abcc2 or Abcg2 | -
Glycoside-Pentoside-Hexuronide (GPH):Cation Symporter TCDB:2.A.28.1.1 | 2 sodium [extracellular space] + sulfochenodeoxycholate [extracellular space] → 2 sodium [cytosol] + sulfochenodeoxycholate [cytosol] | several | - | Slc10a1 | -
HMR 0191 | tridecanoic acid [extracellular space] ⇌ tridecanoic acid [cytosol] | several | - | Slc27a6 or Fabp3 or Slc27a1 or Cd36 or Slc27a3 or LOC100754451 or Fabp1 or Fabp7 or Fabp5 or Slc27a4 or Fabp6 or Fabp4 or Fabp12 or Fabp9 | -
HMR 0194 | atp c10h12n5o13p3 [cytosol] + h2o [cytosol] + tridecanoic acid [cytosol] → H+ [cytosol] + phosphate [cytosol] + adp c10h12n5o10p2 [cytosol] + tridecanoic acid [extracellular space] | several | - | Abca1 | -
HMR 0203 | 7z-tetradecenoic acid [extracellular space] ⇌ 7z-tetradecenoic acid [cytosol] | several | - | Slc27a6 or Fabp3 or Slc27a1 or Cd36 or Slc27a3 or LOC100754451 or Fabp1 or Fabp7 or Fabp5 or Slc27a4 or Fabp6 or Fabp4 or Fabp12 or Fabp9 | -
HMR 0207 | atp c10h12n5o13p3 [cytosol] + h2o [cytosol] + 7z-tetradecenoic acid [cytosol] → H+ [cytosol] + phosphate [cytosol] + adp c10h12n5o10p2 [cytosol] + 7z-tetradecenoic acid [extracellular space] | several | - | Abca1 | -
HMR 0208 | 5z-tetradecenoic acid [extracellular space] ⇌ 5z-tetradecenoic acid [cytosol] | several | - | Slc27a6 or Fabp3 or Slc27a1 or Cd36 or Slc27a3 or LOC100754451 or Fabp1 or Fabp7 or Fabp5 or Slc27a4 or Fabp6 or Fabp4 or Fabp12 or Fabp9 | -
HMR 0211 | atp c10h12n5o13p3 [cytosol] + h2o [cytosol] + 5z-tetradecenoic acid [cytosol] → H+ [cytosol] + phosphate [cytosol] + adp c10h12n5o10p2 [cytosol] + 5z-tetradecenoic acid [extracellular space] | several | - | Abca1 | -
HMR 0232 | 7z-hexadecenoic acid [extracellular space] ⇌ 7z-hexadecenoic acid [cytosol] | several | - | Slc27a6 or Fabp3 or Slc27a1 or Cd36 or Slc27a3 or LOC100754451 or Fabp1 or Fabp7 or Fabp5 or Slc27a4 or Fabp6 or Fabp4 or Fabp12 or Fabp9 | -
HMR 0235 | atp c10h12n5o13p3 [cytosol] + h2o [cytosol] + 7z-hexadecenoic acid [cytosol] → H+ [cytosol] + phosphate [cytosol] + adp c10h12n5o10p2 [cytosol] + 7z-hexadecenoic acid [extracellular space] | several | - | Abca1 | -
HMR 0240 | 10z-heptadecenoic acid [extracellular space] ⇌ 10z-heptadecenoic acid [cytosol] | several | - | Slc27a6 or Fabp3 or Slc27a1 or Cd36 or Slc27a3 or LOC100754451 or Fabp1 or Fabp7 or Fabp5 or Slc27a4 or Fabp6 or Fabp4 or Fabp12 or Fabp9 | -
HMR 0243 | atp c10h12n5o13p3 [cytosol] + h2o [cytosol] + 10z-heptadecenoic acid [cytosol] → H+ [cytosol] + phosphate [cytosol] + adp c10h12n5o10p2 [cytosol] + 10z-heptadecenoic acid [extracellular space] | several | - | Abca1 | -
HMR 0244 | 9z-heptadecenoic acid [extracellular space] ⇌ 9z-heptadecenoic acid [cytosol] | several | - | Slc27a6 or Fabp3 or Slc27a1 or Cd36 or Slc27a3 or LOC100754451 or Fabp1 or Fabp7 or Fabp5 or Slc27a4 or Fabp6 or Fabp4 or Fabp12 or Fabp9 | -
HMR 0247 | atp c10h12n5o13p3 [cytosol] + h2o [cytosol] + 9z-heptadecenoic acid [cytosol] → H+ [cytosol] + phosphate [cytosol] + adp c10h12n5o10p2 [cytosol] + 9z-heptadecenoic acid [extracellular space] | several | - | Abca1 | -
HMR 0254 | 13z-octadecenoic acid [extracellular space] ⇌ 13z-octadecenoic acid [cytosol] | several | - | Slc27a6 or Fabp3 or Slc27a1 or Cd36 or Slc27a3 or LOC100754451 or Fabp1 or Fabp7 or Fabp5 or Slc27a4 or Fabp6 or Fabp4 or Fabp12 or Fabp9 | -
HMR 0257 | atp c10h12n5o13p3 [cytosol] + h2o [cytosol] + 13z-octadecenoic acid [cytosol] → H+ [cytosol] + phosphate [cytosol] + adp c10h12n5o10p2 [cytosol] + 13z-octadecenoic acid [extracellular space] | several | - | Abca1 | -
HMR 0270 | 7z-octadecenoic acid [extracellular space] ⇌ 7z-octadecenoic acid [cytosol] | several | - | Slc27a6 or Fabp3 or Slc27a1 or Cd36 or Slc27a3 or LOC100754451 or Fabp1 or Fabp7 or Fabp5 or Slc27a4 or Fabp6 or Fabp4 or Fabp12 or Fabp9 | -
HMR 0273 | atp c10h12n5o13p3 [cytosol] + h2o [cytosol] + 7z-octadecenoic acid [cytosol] → H+ [cytosol] + phosphate [cytosol] + adp c10h12n5o10p2 [cytosol] + 7z-octadecenoic acid [extracellular space] | several | - | Abca1 | -
HMR 0278 | nonadecanoic acid [extracellular space] ⇌ nonadecanoic acid [cytosol] | several | - | Slc27a6 or Fabp3 or Slc27a1 or Cd36 or Slc27a3 or LOC100754451 or Fabp1 or Fabp7 or Fabp5 or Slc27a4 or Fabp6 or Fabp4 or Fabp12 or Fabp9 | -
HMR 0281 | atp c10h12n5o13p3 [cytosol] + h2o [cytosol] + nonadecanoic acid [cytosol] → H+ [cytosol] + phosphate [cytosol] + adp c10h12n5o10p2 [cytosol] + nonadecanoic acid [extracellular space] | several | - | Abca1 | -
HMR 0288 | 13z-eicosenoic acid [extracellular space] ⇌ 13z-eicosenoic acid [cytosol] | several | - | Slc27a6 or Fabp3 or Slc27a1 or Cd36 or Slc27a3 or LOC100754451 or Fabp1 or Fabp7 or Fabp5 or Slc27a4 or Fabp6 or Fabp4 or Fabp12 or Fabp9 | -
HMR 0291 | atp c10h12n5o13p3 [cytosol] + h2o [cytosol] + 13z-eicosenoic acid [cytosol] → H+ [cytosol] + phosphate [cytosol] + adp c10h12n5o10p2 [cytosol] + 13z-eicosenoic acid [extracellular space] | several | - | Abca1 | -
HMR 0296 | 9z-eicosenoic acid [extracellular space] ⇌ 9z-eicosenoic acid [cytosol] | several | - | Slc27a6 or Fabp3 or Slc27a1 or Cd36 or Slc27a3 or LOC100754451 or Fabp1 or Fabp7 or Fabp5 or Slc27a4 or Fabp6 or Fabp4 or Fabp12 or Fabp9 | -
HMR 0299 | atp c10h12n5o13p3 [cytosol] + h2o [cytosol] + 9z-eicosenoic acid [cytosol] → H+ [cytosol] + phosphate [cytosol] + adp c10h12n5o10p2 [cytosol] + 9z-eicosenoic acid [extracellular space] | several | - | Abca1 | -
HMR 0300 | 8z,11z-eicosadienoic acid [extracellular space] ⇌ 8z,11z-eicosadienoic acid [cytosol] | several | - | Slc27a6 or Fabp3 or Slc27a1 or Cd36 or Slc27a3 or LOC100754451 or Fabp1 or Fabp7 or Fabp5 or Slc27a4 or Fabp6 or Fabp4 or Fabp12 or Fabp9 | -
HMR 0303 | atp c10h12n5o13p3 [cytosol] + h2o [cytosol] + 8z,11z-eicosadienoic acid [cytosol] → H+ [cytosol] + phosphate [cytosol] + adp c10h12n5o10p2 [cytosol] + 8z,11z-eicosadienoic acid [extracellular space] | several | - | Abca1 | -
HMR 0304 | 5z,8z,11z-eicosatrienoic acid [extracellular space] ⇌ 5z,8z,11z-eicosatrienoic acid [cytosol] | several | - | Slc27a6 or Fabp3 or Slc27a1 or Cd36 or Slc27a3 or LOC100754451 or Fabp1 or Fabp7 or Fabp5 or Slc27a4 or Fabp6 or Fabp4 or Fabp12 or Fabp9 | -
HMR 0307 | atp c10h12n5o13p3 [cytosol] + h2o [cytosol] + 5z,8z,11z-eicosatrienoic acid [cytosol] → H+ [cytosol] + phosphate [cytosol] + adp c10h12n5o10p2 [cytosol] + 5z,8z,11z-eicosatrienoic acid [extracellular space] | several | - | Abca1 | -
HMR 0308 | heneicosanoic acid [extracellular space] ⇌ heneicosanoic acid [cytosol] | several | - | Slc27a6 or Fabp3 or Slc27a1 or Cd36 or Slc27a3 or LOC100754451 or Fabp1 or Fabp7 or Fabp5 or Slc27a4 or Fabp6 or Fabp4 or Fabp12 or Fabp9 | -
HMR 0311 | atp c10h12n5o13p3 [cytosol] + h2o [cytosol] + heneicosanoic acid [cytosol] → H+ [cytosol] + phosphate [cytosol] + adp c10h12n5o10p2 [cytosol] + heneicosanoic acid [extracellular space] | several | - | Abca1 | -
HMR 0322 | 11z-docosenoic acid [extracellular space] ⇌ 11z-docosenoic acid [cytosol] | several | - | Slc27a6 or Fabp3 or Slc27a1 or Cd36 or Slc27a3 or LOC100754451 or Fabp1 or Fabp7 or Fabp5 or Slc27a4 or Fabp6 or Fabp4 or Fabp12 or Fabp9 | -
HMR 0325 | atp c10h12n5o13p3 [cytosol] + h2o [cytosol] + 11z-docosenoic acid [cytosol] → H+ [cytosol] + phosphate [cytosol] + adp c10h12n5o10p2 [cytosol] + 11z-docosenoic acid [extracellular space] | several | - | Abca1 | -
HMR 0326 | tricosanoic acid [extracellular space] ⇌ tricosanoic acid [cytosol] | several | - | Slc27a6 or Fabp3 or Slc27a1 or Cd36 or Slc27a3 or LOC100754451 or Fabp1 or Fabp7 or Fabp5 or Slc27a4 or Fabp6 or Fabp4 or Fabp12 or Fabp9 | -
HMR 0329 | atp c10h12n5o13p3 [cytosol] + h2o [cytosol] + tricosanoic acid [cytosol] → H+ [cytosol] + phosphate [cytosol] + adp c10h12n5o10p2 [cytosol] + tricosanoic acid [extracellular space] | several | - | Abca1 | -
HMR 0344 | 17z-hexacosenoic acid [extracellular space] ⇌ 17z-hexacosenoic acid [cytosol] | several | - | Slc27a6 or Fabp3 or Slc27a1 or Cd36 or Slc27a3 or LOC100754451 or Fabp1 or Fabp7 or Fabp5 or Slc27a4 or Fabp6 or Fabp4 or Fabp12 or Fabp9 | -
HMR 0347 | atp c10h12n5o13p3 [cytosol] + h2o [cytosol] + 17z-hexacosenoic acid [cytosol] → H+ [cytosol] + phosphate [cytosol] + adp c10h12n5o10p2 [cytosol] + 17z-hexacosenoic acid [extracellular space] | several | - | Abca1 | -
HMR 0380 | 11z,14z,17z-eicosatrienoic acid [extracellular space] ⇌ 11z,14z,17z-eicosatrienoic acid [cytosol] | several | - | Slc27a6 or Fabp3 or Slc27a1 or Cd36 or Slc27a3 or LOC100754451 or Fabp1 or Fabp7 or Fabp5 or Slc27a4 or Fabp6 or Fabp4 or Fabp12 or Fabp9 | -
HMR 0383 | atp c10h12n5o13p3 [cytosol] + h2o [cytosol] + 11z,14z,17z-eicosatrienoic acid [cytosol] → H+ [cytosol] + phosphate [cytosol] + adp c10h12n5o10p2 [cytosol] + 11z,14z,17z-eicosatrienoic acid [extracellular space] | several | - | Abca1 | -
HMR 0384 | 13z,16z,19z-docosatrienoic acid [extracellular space] ⇌ 13z,16z,19z-docosatrienoic acid [cytosol] | several | - | Slc27a6 or Fabp3 or Slc27a1 or Cd36 or Slc27a3 or LOC100754451 or Fabp1 or Fabp7 or Fabp5 or Slc27a4 or Fabp6 or Fabp4 or Fabp12 or Fabp9 | -
HMR 0387 | atp c10h12n5o13p3 [cytosol] + h2o [cytosol] + 13z,16z,19z-docosatrienoic acid [cytosol] → H+ [cytosol] + phosphate [cytosol] + adp c10h12n5o10p2 [cytosol] + 13z,16z,19z-docosatrienoic acid [extracellular space] | several | - | Abca1 | -
HMR 0388 | 10z,13z,16z,19z-docosatetraenoic acid [extracellular space] ⇌ 10z,13z,16z,19z-docosatetraenoic acid [cytosol] | several | - | Slc27a6 or Fabp3 or Slc27a1 or Cd36 or Slc27a3 or LOC100754451 or Fabp1 or Fabp7 or Fabp5 or Slc27a4 or Fabp6 or Fabp4 or Fabp12 or Fabp9 | -
HMR 0391 | atp c10h12n5o13p3 [cytosol] + h2o [cytosol] + 10z,13z,16z,19z-docosatetraenoic acid [cytosol] → H+ [cytosol] + phosphate [cytosol] + adp c10h12n5o10p2 [cytosol] + 10z,13z,16z,19z-docosatetraenoic acid [extracellular space] | several | - | Abca1 | -
HMR 0392 | 12z,15z,18z,21z-tetracosatetraenoic acid [extracellular space] ⇌ 12z,15z,18z,21z-tetracosatetraenoic acid [cytosol] | several | - | Slc27a6 or Fabp3 or Slc27a1 or Cd36 or Slc27a3 or LOC100754451 or Fabp1 or Fabp7 or Fabp5 or Slc27a4 or Fabp6 or Fabp4 or Fabp12 or Fabp9 | -
HMR 0395 | atp c10h12n5o13p3 [cytosol] + h2o [cytosol] + 12z,15z,18z,21z-tetracosatetraenoic acid [cytosol] → H+ [cytosol] + phosphate [cytosol] + adp c10h12n5o10p2 [cytosol] + 12z,15z,18z,21z-tetracosatetraenoic acid [extracellular space] | several | - | Abca1 | -
HMR 0428 | 11z,14z-eicosadienoic acid [extracellular space] ⇌ 11z,14z-eicosadienoic acid [cytosol] | several | - | Slc27a6 or Fabp3 or Slc27a1 or Cd36 or Slc27a3 or LOC100754451 or Fabp1 or Fabp7 or Fabp5 or Slc27a4 or Fabp6 or Fabp4 or Fabp12 or Fabp9 | -
HMR 0431 | atp c10h12n5o13p3 [cytosol] + h2o [cytosol] + 11z,14z-eicosadienoic acid [cytosol] → H+ [cytosol] + phosphate [cytosol] + adp c10h12n5o10p2 [cytosol] + 11z,14z-eicosadienoic acid [extracellular space] | several | - | Abca1 | -
HMR 0432 | 13z,16z-docosadienoic acid [extracellular space] ⇌ 13z,16z-docosadienoic acid [cytosol] | several | - | Slc27a6 or Fabp3 or Slc27a1 or Cd36 or Slc27a3 or LOC100754451 or Fabp1 or Fabp7 or Fabp5 or Slc27a4 or Fabp6 or Fabp4 or Fabp12 or Fabp9 | -
HMR 0435 | atp c10h12n5o13p3 [cytosol] + h2o [cytosol] + 13z,16z-docosadienoic acid [cytosol] → H+ [cytosol] + phosphate [cytosol] + adp c10h12n5o10p2 [cytosol] + 13z,16z-docosadienoic acid [extracellular space] | several | - | Abca1 | -
HMR 0436 | 10z,13z,16z-docosatriynoic acid [extracellular space] ⇌ 10z,13z,16z-docosatriynoic acid [cytosol] | several | - | Slc27a6 or Fabp3 or Slc27a1 or Cd36 or Slc27a3 or LOC100754451 or Fabp1 or Fabp7 or Fabp5 or Slc27a4 or Fabp6 or Fabp4 or Fabp12 or Fabp9 | -
HMR 0439 | atp c10h12n5o13p3 [cytosol] + h2o [cytosol] + 10z,13z,16z-docosatriynoic acid [cytosol] → H+ [cytosol] + phosphate [cytosol] + adp c10h12n5o10p2 [cytosol] + 10z,13z,16z-docosatriynoic acid [extracellular space] | several | - | Abca1 | -
Isochenodeoxycholic acid ABC bile acid transporter | atp c10h12n5o13p3 [cytosol] + h2o [cytosol] + isochenodeoxycholic acid; 3beta,7alpha-dihydroxy-5beta-cholanic acid [cytosol] → H+ [cytosol] + phosphate [cytosol] + adp c10h12n5o10p2 [cytosol] + isochenodeoxycholic acid; 3beta,7alpha-dihydroxy-5beta-cholanic acid [extracellular space] | several | - | Abcc3 or Abcb11 or Abcc2 or Abcc4 | -
Isochenodeoxycholic acid transport via sodium cotransport | 2 sodium [extracellular space] + isochenodeoxycholic acid; 3beta,7alpha-dihydroxy-5beta-cholanic acid [extracellular space] → 2 sodium [cytosol] + isochenodeoxycholic acid; 3beta,7alpha-dihydroxy-5beta-cholanic acid [cytosol] | several | - | Slc10a1 or Slc10a2 | -
Isocholic acid ABC bile acid transporter | atp c10h12n5o13p3 [cytosol] + h2o [cytosol] + isochenodeoxycholic acid; 3beta,7alpha,12alpha-trihydroxy-5beta-cholanic acid [cytosol] → H+ [cytosol] + phosphate [cytosol] + adp c10h12n5o10p2 [cytosol] + isochenodeoxycholic acid; 3beta,7alpha,12alpha-trihydroxy-5beta-cholanic acid [extracellular space] | several | - | Abcc3 or Abcb11 or Abcc2 or Abcc4 | -
Isocholic acid transport via sodium cotransport | 2 sodium [extracellular space] + isochenodeoxycholic acid; 3beta,7alpha,12alpha-trihydroxy-5beta-cholanic acid [extracellular space] → 2 sodium [cytosol] + isochenodeoxycholic acid; 3beta,7alpha,12alpha-trihydroxy-5beta-cholanic acid [cytosol] | several | - | Slc10a1 or Slc10a2 | -
Mg influx via ion channel | magnesium [extracellular space] → magnesium [cytosol] | several | - | Trpm6 or Trpm7 | -
magnesium efflux, sodium dependent | sodium [extracellular space] + magnesium [cytosol] → sodium [cytosol] + magnesium [extracellular space] | several | - | Slc41a1 | -
Transport by Pcft into the cell | H+ [extracellular space] + 5,10-methylenetetrahydrofolate [extracellular space] → H+ [cytosol] + 5,10-methylenetetrahydrofolate [cytosol] | several | - | Slc46a1 | -
Transport by ABCa11 into Extracellular Space | atp c10h12n5o13p3 [cytosol] + h2o [cytosol] + 5,10-methylenetetrahydrofolate [cytosol] → H+ [cytosol] + phosphate [cytosol] + adp c10h12n5o10p2 [cytosol] + 5,10-methylenetetrahydrofolate [extracellular space] | several | - | Abcc1 or Abcc2 or Abcc5 or Abcg2 | -
Release of Heme into the Blood | protoheme c34h30fen4o4 [cytosol] → protoheme c34h30fen4o4 [extracellular space] | several | - | Slc46a1 or Flvcr1 | -
heme transport | protoheme c34h30fen4o4 [extracellular space] ⇌ protoheme c34h30fen4o4 [cytosol] | several | - | Slc46a1 or Lrp1 or Slc48a1 or Flvcr1 | -
phosphatidylserine flippase | atp c10h12n5o13p3 [cytosol] + h2o [cytosol] + phosphatidylserine [extracellular space] → H+ [cytosol] + phosphate [cytosol] + adp c10h12n5o10p2 [cytosol] + phosphatidylserine [cytosol] | several | - | Atp8a1 or Atp10a | -
Phosphatidylserine Transport by ABCa1 | atp c10h12n5o13p3 [cytosol] + h2o [cytosol] + phosphatidylserine [cytosol] → H+ [cytosol] + phosphate [cytosol] + adp c10h12n5o10p2 [cytosol] + phosphatidylserine [extracellular space] | several | - | Abca1 | -
Extracellular Transport of Sphingomyeline, Active Transport | atp c10h12n5o13p3 [cytosol] + h2o [cytosol] + sphingomyelin betaine [cytosol] → H+ [cytosol] + phosphate [cytosol] + adp c10h12n5o10p2 [cytosol] + sphingomyelin betaine [extracellular space] | several | - | Abcb1 or Abcc1 | -
SameRxns124 | sphingomyelin betaine [extracellular space] ⇌ sphingomyelin betaine [cytosol] | several | - | - | -
Ursocholic acid ABC bile acid transporter | atp c10h12n5o13p3 [cytosol] + h2o [cytosol] + ursocholic acid; 3alpha,7beta,12alpha-trihydroxy-5beta-cholan-24-oic acid; 3alpha,7beta,12alpha-trihydroxy-5beta-cholanic acid; 7beta-hydroxyisocholic acid; 7-epicholic acid [cytosol] → H+ [cytosol] + phosphate [cytosol] + adp c10h12n5o10p2 [cytosol] + ursocholic acid; 3alpha,7beta,12alpha-trihydroxy-5beta-cholan-24-oic acid; 3alpha,7beta,12alpha-trihydroxy-5beta-cholanic acid; 7beta-hydroxyisocholic acid; 7-epicholic acid [extracellular space] | several | - | Abcc3 or Abcb11 or Abcc2 or Abcc4 | -
Ursocholic acid transport via sodium cotransport | 2 sodium [extracellular space] + ursocholic acid; 3alpha,7beta,12alpha-trihydroxy-5beta-cholan-24-oic acid; 3alpha,7beta,12alpha-trihydroxy-5beta-cholanic acid; 7beta-hydroxyisocholic acid; 7-epicholic acid [extracellular space] → 2 sodium [cytosol] + ursocholic acid; 3alpha,7beta,12alpha-trihydroxy-5beta-cholan-24-oic acid; 3alpha,7beta,12alpha-trihydroxy-5beta-cholanic acid; 7beta-hydroxyisocholic acid; 7-epicholic acid [cytosol] | several | - | Slc10a1 or Slc10a2 | -
Zinc (Zn2+)-Iron (Fe2+) Permease (ZIP), TCDB:2.A.55.2.3 | H+ [extracellular space] + zinc [extracellular space] → H+ [cytosol] + zinc [cytosol] | several | - | Slc39a12 or Slc39a4 or Slc30a8 or Slc30a10 or Slc39a13 or Slc39a8 or Slc39a14 or Slc11a1 or Slc39a9 or Slc39a6 or Slc39a5 or Slc39a3 or Slc39a11 or Slc39a10 or Slc39a1 or Slc30a9 | -
Zinc extracellular transport | zinc [cytosol] → zinc [extracellular space] | several | - | Slc30a4 or Slc30a1 | -